One subsystem of bin6_SPAdes_re-assembly_contigs.fa_assembly.RAST.mdl (vicru93/Community-scale-metabolic-modelling-in-AD), a genome-scale metabolic model of an organism or community that the file does not name: 3 reactions and 11 genes.
The model file names no subsystems; reactions are grouped by the subsystem or pathway that their identifiers have in BiGG, VMH, KEGG or MetaCyc, so a group may be only a fragment of its pathway.

1. Glutathione:hydrogen-peroxide oxidoreductase, EC 1.11.1.9
   H2O2 + 2 GSH → 2 H2O + Oxidized glutathione  (cytosol)
   Genes: bin6_SPAdes_re-assembly_contigs.fa_assembly.RAST.CDS.1194

2. glutathione gamma-glutamylaminopeptidase, EC 2.3.2.2, 3.4.19.13
   H2O + GSH → L-Glutamate + Cys-Gly  (cytosol)

3. L-cysteinylglycine dipeptidase, EC 3.4.13.18, 3.4.11.23, 3.4.13.-, 3.4.11.2, 3.4.11.1
   H2O + Cys-Gly ⇌ Glycine + L-Cysteine  (cytosol)
   Genes: (bin6_SPAdes_re-assembly_contigs.fa_assembly.RAST.CDS.1045_mRNA and bin6_SPAdes_re-assembly_contigs.fa_assembly.RAST.CDS.1045) or (bin6_SPAdes_re-assembly_contigs.fa_assembly.RAST.CDS.230 and bin6_SPAdes_re-assembly_contigs.fa_assembly.RAST.CDS.230_mRNA) or (bin6_SPAdes_re-assembly_contigs.fa_assembly.RAST.CDS.1451 and bin6_SPAdes_re-assembly_contigs.fa_assembly.RAST.CDS.1892 and bin6_SPAdes_re-assembly_contigs.fa_assembly.RAST.CDS.2681_mRNA and bin6_SPAdes_re-assembly_contigs.fa_assembly.RAST.CDS.2681 and bin6_SPAdes_re-assembly_contigs.fa_assembly.RAST.CDS.1892_mRNA and bin6_SPAdes_re-assembly_contigs.fa_assembly.RAST.CDS.1451_mRNA)

Genes: bin6_SPAdes_re-assembly_contigs.fa_assembly.RAST.CDS.1045_mRNA, bin6_SPAdes_re-assembly_contigs.fa_assembly.RAST.CDS.1045, bin6_SPAdes_re-assembly_contigs.fa_assembly.RAST.CDS.230, bin6_SPAdes_re-assembly_contigs.fa_assembly.RAST.CDS.230_mRNA, bin6_SPAdes_re-assembly_contigs.fa_assembly.RAST.CDS.1451, bin6_SPAdes_re-assembly_contigs.fa_assembly.RAST.CDS.1892, bin6_SPAdes_re-assembly_contigs.fa_assembly.RAST.CDS.2681_mRNA, bin6_SPAdes_re-assembly_contigs.fa_assembly.RAST.CDS.2681, bin6_SPAdes_re-assembly_contigs.fa_assembly.RAST.CDS.1892_mRNA, bin6_SPAdes_re-assembly_contigs.fa_assembly.RAST.CDS.1451_mRNA, bin6_SPAdes_re-assembly_contigs.fa_assembly.RAST.CDS.1194

Subsystem: Glutathione metabolism